# Cyanoamino acid metabolism - Halomonas sp. TD01
KEGG pathway hbp00460
Organism: Halomonas sp. TD01 (Prokaryotes > Bacteria > other Gammaproteobacteria > Halomonas)
The steps and any description are KEGG's general ones. This genome's genes are matched to them by orthology.
Class: Metabolism > Metabolism of other amino acids

Reactions
- L-Asparagine => L-Aspartate. L-Asparagine + H2O <=> L-Aspartate + Ammonia (R00485, EC 3.5.1.1). Catalysed by L-asparaginase: HPTD01_1992, HPTD01_3292.
- 3-Cyano-L-alanine => gamma-Glutamyl-beta-cyanoalanine. 3-Cyano-L-alanine + L-Glutamate <=> gamma-Glutamyl-beta-cyanoalanine + H2O (R03970, EC 2.3.2.2). Catalysed by gamma-glutamyltranspeptidase / glutathione hydrolase: HPTD01_267, HPTD01_831.
- 3-Aminopropiononitrile => gamma-Glutamyl-beta-aminopropiononitrile. 3-Aminopropiononitrile + L-Glutamate <=> gamma-Glutamyl-beta-aminopropiononitrile + H2O (R03971, EC 2.3.2.2). Catalysed by gamma-glutamyltranspeptidase / glutathione hydrolase: HPTD01_267, HPTD01_831.
- Glycine <=> L-Serine. 5,10-Methylenetetrahydrofolate + Glycine + H2O <=> Tetrahydrofolate + L-Serine (R00945, EC 2.1.2.1). Catalysed by glycine hydroxymethyltransferase: HPTD01_2370, HPTD01_736.
